Vitamin A metabolism in Streptococcus mutans TCI 400
Subsystem of AGORA2 Streptococcus mutans TCI 400, a genome-scale metabolic model of Streptococcus mutans TCI 400, version 2.01. It holds 4 reactions and 5 genes.

1. Retinol Dehydrogenase (All-Trans), EC 1.1.1.1, 1.1.1.105
   NAD+ + All-trans-Retinol ⇌ H+ + NADH + All-trans-Retinal  (cytosol)
   Genes: K3Y_RS0100655 or K3Y_RS0108165
   Rhea 21287; KEGG R02124; MetaNetX MNXR103439

2. Retinol Isomerase (11-Cis), EC 5.2.1.7
   All-trans-Retinol ⇌ 11-cis-retinol  (cytosol)
   Genes: WP_002271263.1
   MetaNetX MNXR104002

3. Long-Chain-Alcohol O-Fatty-Acyltransferase, EC 2.3.1.75, 2.3.1.76, 2.3.1.135
   Palmitoyl-CoA (n-C16:0CoA) + 11-cis-retinol ⇌ 11-Cis-Retinyl-Palmitate + CoA  (cytosol)
   Genes: pta [WP_002267685.1] or K3Y_RS0104625
   KEGG R08381

4. Acyl-CoA:retinol O-acyltransferase
   Acyl coenzyme A + All-trans-Retinol ⇌ Retinyl Ester + CoA + H+  (cytosol)
   Genes: pta [WP_002267685.1] or K3Y_RS0104625

Genes: pta, K3Y_RS0104625, K3Y_RS0100655, K3Y_RS0108165, WP_002271263.1